Path2Models BMID000000140653: Selenocompound metabolism
Organism: Shigella flexneri 2a str. 301
11 reactions and 14 genes.
The model assigns no subsystems; reactions are grouped by the KEGG pathway of their KEGG reaction, so a group may be only a fragment of its pathway. Arrows are two-way because the pipeline did not curate directions.

1. Hydrogen selenide:NADP+ oxidoreductase (MNXR15372_i), EC 1.8.1.2, 1.8.1.9
   2 H(+) + 3 H2O + 3 NADP(+) + hydrogen selenide <=> 5 H(+) + selenous acid + 3 NADPH  (intracellular)
   Genes: trxB

2. selenite:reduced acceptor oxidoreductase (MNXR57135_i), EC 1.97.1.9
   selenic acid + AH2 <=> selenous acid + H2O + an oxidized electron acceptor  (intracellular)
   Genes: SF1607

3. ATP:selenide, water phosphotransferase (MNXR4805_i), EC 2.7.9.3
   H2O + ATP + hydrogen selenide <=> H(+) + selenophosphate + AMP + phosphate  (intracellular)
   Genes: selD or MetaCyc_GD39_219461_MONOMER

4. selenophosphate:L-seryl-tRNASec selenium transferase (MNXR55909_i), EC 2.9.1.1
   H(+) + phosphate + L-selenocysteinyl-tRNA(Sec) <=> selenophosphate + L-seryl-tRNA(Sec)  (intracellular)
   Genes: selA or MetaCyc_GD39_221677_MONOMER

5. ATP:selenate adenylyltransferase (MNXR55908_i), EC 2.7.7.4
   2 H(+) + selenic acid + ATP <=> 2 H(+) + diphosphate(3-) + adenosine 5'-phosphoselenate  (intracellular)
   Genes: cysN or cysD

6. Selenomethionine:tRNAMet ligase (AMP-forming) (MNXR59708_i), EC 6.1.1.10
   diphosphate(3-) + AMP + Sem-tRNA(Met) <=> L-selenomethionine + ATP + tRNA(Met)  (intracellular)
   Genes: metG

7. 5-methyltetrahydropteroyltri-L-glutamate:L-selenohomocysteine Se-methyltransferase (MNXR61122_i), EC 2.1.1.13, 2.1.1.14
   5 H(+) + L-selenomethionine + tetrahydropteroyltri-L-glutamate(4-) <=> 5 H(+) + selenohomocysteine + 5-methyltetrahydropteroyltri-L-glutamate(4-)  (intracellular)
   Genes: metE or metH

8. Selenocystathionine L-homocysteine-lyase (deaminating) (MNXR15847_i), EC 4.4.1.8
   2 H(+) + NH4(+) + pyruvate + selenohomocysteine <=> 2 H(+) + L-selenocystathionine + H2O  (intracellular)
   Genes: malY or metC

9. O-phosphorylhomoserine:selenocysteine Se-(3-amino-3-carboxypropyl)transferase (MNXR15849_i), EC 2.5.1.-, 2.5.1.48
   H(+) + O-phosphonato-L-homoserine(2-) + L-selenocysteine zwitterion <=> H(+) + L-selenocystathionine + phosphate  (intracellular)
   Genes: metB

10. O4-succinyl-L-homoserine:L-selenocysteine Se-(3-amino-3-carboxypropyl)transferase (MNXR11613_i), EC 2.5.1.48
   H(+) + L-selenocystathionine + succinate(2-) <=> L-selenocysteine zwitterion + O-succinyl-L-homoserinate(1-)  (intracellular)
   Genes: metB

11. methaneselenol:NADP+ oxidoreductase (MNXR61128_i), EC 1.8.1.9
   2 H2O + 2 NADP(+) + methylselenol <=> 2 H(+) + Methylselenic acid + 2 NADPH  (intracellular)
   Genes: trxB

Genes: trxB, selD, MetaCyc_GD39_219461_MONOMER, metG, SF1607, metB, cysN, cysD, selA, MetaCyc_GD39_221677_MONOMER, malY, metC, metE, metH